Cardiolipin Biosynthesis CL(12:0/14:0/i-16:0/24:0) (PW191901)

Organism: Homo sapiens
Category: Metabolic

Summary
Cardiolipin (CL) is an important component of the inner mitochondrial membrane where it constitutes about 20% of the total lipid composition. It is essential for the optimal function of numerous enzymes that are involved in mitochondrial energy metabolism (Wikipedia). Cardiolipin biosynthesis occurs mainly in the mitochondria, but there also exists an alternative synthesis route for CDP-diacylglycerol that takes place in the endoplasmic reticulum. This second route may supplement this pathway. All membrane-localized enzymes are coloured dark green in the image. First, dihydroxyacetone phosphate (or glycerone phosphate) from glycolysis is used by the cytosolic enzyme glycerol-3-phosphate dehydrogenase [NAD(+)] to synthesize sn-glycerol 3-phosphate. Second, the mitochondrial outer membrane enzyme glycerol-3-phosphate acyltransferase esterifies an acyl-group to the sn-1 position of sn-glycerol 3-phosphate to form 1-acyl-sn-glycerol 3-phosphate (lysophosphatidic acid or LPA). Third, the enzyme 1-acyl-sn-glycerol-3-phosphate acyltransferase converts LPA into phosphatidic acid (PA or 1,2-diacyl-sn-glycerol 3-phosphate) by esterifying an acyl-group to the sn-2 position of the glycerol backbone. PA is then transferred to the inner mitochondrial membrane to continue cardiolipin synthesis. Fourth, magnesium-dependent phosphatidate cytidylyltransferase catalyzes the conversion of PA into CDP-diacylglycerol. Fifth, CDP-diacylglycerol--glycerol-3-phosphate 3-phosphatidyltransferase synthesizes phosphatidylglycerophosphate (PGP). Sixth, phosphatidylglycerophosphatase and protein-tyrosine phosphatase dephosphorylates PGP to form phosphatidylglycerol (PG). Last, cardiolipin synthase catalyzes the synthesis of cardiolipin by transferring a phosphatidyl group from a second CDP-diacylglycerol to PG. It requires a divalent metal cation cofactor.

References
PMID 16678169, PMID 21173190, PMID 22409430, PMID 16460752